Glycine, serine and threonine metabolism in an organism or community that the file does not name
Subsystem of B3R18 (sirno/niche_expansion_data), a genome-scale metabolic model of an organism or community that the file does not name. It holds 4 reactions and 4 genes.
The model file names no subsystems; reactions are grouped by the subsystem or pathway that their identifiers have in BiGG, VMH, KEGG or MetaCyc, so a group may be only a fragment of its pathway.

- Betaine aldehyde + H2O + NAD+ → Glycine betaine + 2 H+ + NADH in the cytosol. Betaine-aldehyde dehydrogenase (EC 1.2.1.8), encoded by SEED_fig_6666666_289155_peg_2933.
- Glycine + H+ + Lipoylprotein → CO2 + S Aminomethyldihydrolipoylprotein in the cytosol. Glycine-cleavage complex (EC 1.4.4.2), encoded by SEED_fig_6666666_289155_peg_3646.
- NAD+ + Dihydrolipoyl carrier protein LarG → H+ + NADH + Lipoyl carrier protein LarG in the cytosol. Dihydrolipoamide dehydrogenase, encoded by SEED_fig_6666666_289155_peg_2449.
- 2-Oxobutanoate + CoA + NAD+ → CO2 + NADH + Propanoyl-CoA in the cytosol. 2-Oxobutanoate dehydrogenase, cytosolic, encoded by SEED_fig_6666666_289155_peg_1930 or (SEED_fig_6666666_289155_peg_1930 and SEED_fig_6666666_289155_peg_2449).